A KEGG organism pathway
Organism: Burkholderia mallei SAVP1 (Prokaryotes > Bacteria > Betaproteobacteria > Burkholderia)
The steps and any description are KEGG's general ones. This genome's genes are matched to them by orthology.

Reaction sequence 1:
Step 1: Pyruvate => (S)-2-Acetolactate. (S)-2-Acetolactate + CO2 <=> 2 Pyruvate (R00226, EC 2.2.1.6). Catalysed by acetolactate synthase I/II/III large subunit: BMASAVP1_0313, BMASAVP1_1390, ilvB (BMASAVP1_A1113), BMASAVP1_A3316; acetolactate synthase I/III small subunit: ilvN (BMASAVP1_A1114).
Step 2: (S)-2-Acetolactate <=> 3-Hydroxy-3-methyl-2-oxobutanoic acid (R05071, EC 1.1.1.86). Catalysed by ketol-acid reductoisomerase: ilvC (BMASAVP1_A1115).
Step 3: 3-Hydroxy-3-methyl-2-oxobutanoic acid => (R)-2,3-Dihydroxy-3-methylbutanoate. (R)-2,3-Dihydroxy-3-methylbutanoate + NADP+ <=> 3-Hydroxy-3-methyl-2-oxobutanoic acid + NADPH + H+ (R04440, EC 1.1.1.86). Catalysed by ketol-acid reductoisomerase: ilvC.
Alternative to steps 2-3: (S)-2-Acetolactate => (R)-2,3-Dihydroxy-3-methylbutanoate. (R)-2,3-Dihydroxy-3-methylbutanoate + NADP+ <=> (S)-2-Acetolactate + NADPH + H+ (R04439, EC 1.1.1.86). Catalysed by ketol-acid reductoisomerase: ilvC.
Step 4: (R)-2,3-Dihydroxy-3-methylbutanoate => 3-Methyl-2-oxobutanoic acid. (R)-2,3-Dihydroxy-3-methylbutanoate <=> 3-Methyl-2-oxobutanoic acid + H2O (R04441, EC 4.2.1.9). Catalysed by dihydroxy-acid dehydratase: ilvD (BMASAVP1_A2334).
Step 5: 3-Methyl-2-oxobutanoic acid <=> L-Valine. L-Valine + 2-Oxoglutarate <=> 3-Methyl-2-oxobutanoic acid + L-Glutamate (R01214, EC 2.6.1.42). Catalysed by branched-chain amino acid aminotransferase: ilvE (BMASAVP1_A0588).
Step 6: New starting compound: 2-Oxobutanoate => (S)-2-Aceto-2-hydroxybutanoate. Pyruvate + 2-Oxobutanoate <=> (S)-2-Aceto-2-hydroxybutanoate + CO2 (R08648, EC 2.2.1.6). Catalysed by acetolactate synthase I/II/III large subunit: BMASAVP1_0313, BMASAVP1_1390, ilvB, BMASAVP1_A3316; acetolactate synthase I/III small subunit: ilvN.
Step 7: (S)-2-Aceto-2-hydroxybutanoate <=> (R)-3-Hydroxy-3-methyl-2-oxopentanoate (R05069, EC 1.1.1.86). Catalysed by ketol-acid reductoisomerase: ilvC.
Step 8: (R)-3-Hydroxy-3-methyl-2-oxopentanoate => (R)-2,3-Dihydroxy-3-methylpentanoate. (R)-2,3-Dihydroxy-3-methylpentanoate + NADP+ <=> (R)-3-Hydroxy-3-methyl-2-oxopentanoate + NADPH + H+ (R05068, EC 1.1.1.86). Catalysed by ketol-acid reductoisomerase: ilvC.
Step 9: (R)-2,3-Dihydroxy-3-methylpentanoate => (S)-3-Methyl-2-oxopentanoic acid. (R)-2,3-Dihydroxy-3-methylpentanoate <=> (S)-3-Methyl-2-oxopentanoic acid + H2O (R05070, EC 4.2.1.9). Catalysed by dihydroxy-acid dehydratase: ilvD.
Step 10: (S)-3-Methyl-2-oxopentanoic acid <=> L-Isoleucine. L-Isoleucine + 2-Oxoglutarate <=> (S)-3-Methyl-2-oxopentanoic acid + L-Glutamate (R02199, EC 2.6.1.42). Catalysed by branched-chain amino acid aminotransferase: ilvE.

Reaction sequence 2:
Step 1: Oxaloacetate + Acetyl-CoA => Citrate. Citrate + CoA <=> Acetyl-CoA + H2O + Oxaloacetate (R00351, EC 2.3.3.1, 2.3.3.5). Catalysed by citrate synthase: gltA (BMASAVP1_1626), BMASAVP1_A0555; 2-methylcitrate synthase: BMASAVP1_0878.
Step 2: Citrate => Isocitrate. Citrate <=> cis-Aconitate + H2O (R01325, EC 4.2.1.3). Catalysed by aconitate hydratase: acnA (BMASAVP1_1615). Then: Isocitrate <=> cis-Aconitate + H2O (R01900, EC 4.2.1.3). Catalysed by aconitate hydratase: acnA. Alternatively: Citrate <=> Isocitrate (R01324, EC 4.2.1.3). Catalysed by aconitate hydratase: acnA.
Step 3: Isocitrate => 2-Oxoglutarate. Isocitrate + NADP+ <=> Oxalosuccinate + NADPH + H+ (R01899, EC 1.1.1.42). Catalysed by isocitrate dehydrogenase: icd (BMASAVP1_A0683). Then: Oxalosuccinate <=> 2-Oxoglutarate + CO2 (R00268, EC 1.1.1.42). Catalysed by isocitrate dehydrogenase: icd. Alternatively: Isocitrate + NADP+ <=> 2-Oxoglutarate + CO2 + NADPH + H+ (R00267, EC 1.1.1.42). Catalysed by isocitrate dehydrogenase: icd.

Reaction sequence 3:
Step 1: L-Glutamate => N-Acetyl-L-glutamate. Acetyl-CoA + L-Glutamate <=> CoA + N-Acetyl-L-glutamate (R00259, EC 2.3.1.1). Catalysed by glutamate N-acetyltransferase / amino-acid N-acetyltransferase: argJ (BMASAVP1_A0461); amino-acid N-acetyltransferase: argA (BMASAVP1_A2260).
Step 2: N-Acetyl-L-glutamate => N-Acetyl-L-glutamate 5-phosphate. ATP + N-Acetyl-L-glutamate <=> ADP + N-Acetyl-L-glutamate 5-phosphate (R02649, EC 2.7.2.8). Catalysed by acetylglutamate kinase: argB (BMASAVP1_A2910).
Step 3: N-Acetyl-L-glutamate 5-phosphate => N-Acetyl-L-glutamate 5-semialdehyde. N-Acetyl-L-glutamate 5-semialdehyde + Orthophosphate + NADP+ <=> N-Acetyl-L-glutamate 5-phosphate + NADPH + H+ (R03443, EC 1.2.1.38). Catalysed by N-acetyl-gamma-glutamyl-phosphate reductase: argC-1 (BMASAVP1_A3128), argC-2 (BMASAVP1_A3528).
Step 4: N-Acetyl-L-glutamate 5-semialdehyde => N-Acetylornithine. N-Acetylornithine + 2-Oxoglutarate <=> N-Acetyl-L-glutamate 5-semialdehyde + L-Glutamate (R02283, EC 2.6.1.11). Catalysed by acetylornithine/N-succinyldiaminopimelate aminotransferase: argD (BMASAVP1_A0946).
Step 5: N-Acetylornithine => L-Ornithine. N-Acetylornithine + H2O <=> Acetate + L-Ornithine (R00669, EC 3.5.1.16). Catalysed by acetylornithine deacetylase: argE (BMASAVP1_A1990). Alternatively: N-Acetylornithine + L-Glutamate <=> L-Ornithine + N-Acetyl-L-glutamate (R02282, EC 2.3.1.35). Catalysed by glutamate N-acetyltransferase / amino-acid N-acetyltransferase: argJ.

Reaction sequence 4:
Step 1: 3-Methyl-2-oxobutanoic acid + Acetyl-CoA => alpha-Isopropylmalate. alpha-Isopropylmalate + CoA <=> Acetyl-CoA + 3-Methyl-2-oxobutanoic acid + H2O (R01213, EC 2.3.3.13). Catalysed by 2-isopropylmalate synthase: leuA-1 (BMASAVP1_A0104), leuA-2 (BMASAVP1_A1118).
Step 2: alpha-Isopropylmalate => (2R,3S)-3-Isopropylmalate. alpha-Isopropylmalate <=> 2-Isopropylmaleate + H2O (R03968, EC 4.2.1.33). Catalysed by 3-isopropylmalate/(R)-2-methylmalate dehydratase large subunit: leuC (BMASAVP1_1641); 3-isopropylmalate/(R)-2-methylmalate dehydratase small subunit: leuD (BMASAVP1_1642). Then: (2R,3S)-3-Isopropylmalate <=> 2-Isopropylmaleate + H2O (R04001, EC 4.2.1.33). Catalysed by 3-isopropylmalate/(R)-2-methylmalate dehydratase large subunit: leuC; 3-isopropylmalate/(R)-2-methylmalate dehydratase small subunit: leuD.
Step 3: (2R,3S)-3-Isopropylmalate => 4-Methyl-2-oxopentanoate. (2R,3S)-3-Isopropylmalate + NAD+ <=> (2S)-2-Isopropyl-3-oxosuccinate + NADH + H+ (R04426, EC 1.1.1.85). Catalysed by 3-isopropylmalate dehydrogenase: leuB (BMASAVP1_1643). Then: 4-Methyl-2-oxopentanoate + CO2 <=> (2S)-2-Isopropyl-3-oxosuccinate (R01652). Non-enzymatic.

Reaction sequence 5 (genes listed for only part of it):
Step 1: L-Aspartate => 4-Phospho-L-aspartate. ATP + L-Aspartate <=> ADP + 4-Phospho-L-aspartate (R00480, EC 2.7.2.4). Catalysed by aspartate kinase: BMASAVP1_A2154.
Step 2: 4-Phospho-L-aspartate => L-Aspartate 4-semialdehyde. L-Aspartate 4-semialdehyde + Orthophosphate + NADP+ <=> 4-Phospho-L-aspartate + NADPH + H+ (R02291, EC 1.2.1.11). Catalysed by aspartate-semialdehyde dehydrogenase: asd (BMASAVP1_1645).
Step 3: L-Aspartate 4-semialdehyde => L-2,4-Diaminobutanoate. L-Glutamate + L-Aspartate 4-semialdehyde <=> 2-Oxoglutarate + L-2,4-Diaminobutanoate (R06977, EC 2.6.1.76). Catalysed by diaminobutyrate-2-oxoglutarate transaminase: BMASAVP1_1732, BMASAVP1_A0119.
Step 4: L-2,4-Diaminobutanoate => N(gamma)-Acetyldiaminobutyrate. Reaction R06978. No gene is listed for this step.
Step 5: N(gamma)-Acetyldiaminobutyrate => Ectoine. Reaction R06979. No gene is listed for this step.

Reaction sequence 6 (genes listed for only part of it):
Step 1: Pyruvate => (R)-2-Methylmalate. Reaction R07399. No gene is listed for this step.
Step 2: (R)-2-Methylmalate => 2-Methylmaleate. (R)-2-Methylmalate <=> 2-Methylmaleate + H2O (R03896, EC 4.2.1.35). Catalysed by 3-isopropylmalate/(R)-2-methylmalate dehydratase large subunit: leuC; 3-isopropylmalate/(R)-2-methylmalate dehydratase small subunit: leuD.
Step 3: 2-Methylmaleate => D-erythro-3-Methylmalate. 2-Methylmaleate + H2O <=> D-erythro-3-Methylmalate (R03898, EC 4.2.1.35). Catalysed by 3-isopropylmalate/(R)-2-methylmalate dehydratase large subunit: leuC; 3-isopropylmalate/(R)-2-methylmalate dehydratase small subunit: leuD.
Step 4: D-erythro-3-Methylmalate => 2-Oxobutanoate. 2-Oxobutanoate + CO2 + NADH + H+ <=> D-erythro-3-Methylmalate + NAD+ (R00994, EC 1.1.1.85). Catalysed by 3-isopropylmalate dehydrogenase: leuB.

Further reactions:
2-Oxoglutarate <=> L-Glutamate. L-Alanine + 2-Oxoglutarate <=> Pyruvate + L-Glutamate (R00258, EC 2.6.1.2). Catalysed by alanine-synthesizing transaminase: BMASAVP1_A1876.
2-Oxoglutarate => Succinyl-CoA. 2-Oxoglutarate + CoA + NAD+ <=> Succinyl-CoA + CO2 + NADH + H+ (R08549, EC 1.2.1.105). Catalysed by 2-oxoglutarate dehydrogenase E1 component: sucA (BMASAVP1_A1498); dihydrolipoyl dehydrogenase: BMASAVP1_1033, BMASAVP1_A1496, lpdA (BMASAVP1_A2228); 2-oxoglutarate dehydrogenase E2 component (dihydrolipoamide succinyltransferase): sucB (BMASAVP1_A1497).
2-Oxoadipate => Glutaryl-CoA. 2-Oxoadipate + CoA + NAD+ <=> Glutaryl-CoA + CO2 + NADH + H+ (R01933, EC 1.2.1.-). Catalysed by dihydrolipoyl dehydrogenase: BMASAVP1_1033, BMASAVP1_A1496, lpdA; 2-oxoglutarate dehydrogenase E2 component (dihydrolipoamide succinyltransferase): sucB.
2-Oxoadipate <=> L-2-Aminoadipate. L-2-Aminoadipate + 2-Oxoglutarate <=> 2-Oxoadipate + L-Glutamate (R01939, EC 2.6.1.39). Catalysed by 2-aminoadipate transaminase: BMASAVP1_0567, BMASAVP1_A1001.
Pyruvate => Acetyl-CoA. Pyruvate + CoA + NAD+ <=> Acetyl-CoA + CO2 + NADH + H+ (R00209, EC 1.2.1.104). Catalysed by pyruvate dehydrogenase E1 component: BMASAVP1_1634, aceE (BMASAVP1_A2230); dihydrolipoyl dehydrogenase: BMASAVP1_1033, BMASAVP1_A1496, lpdA; pyruvate dehydrogenase E2 component (dihydrolipoyllysine-residue acetyltransferase): aceF (BMASAVP1_A2229).
3-Methyl-2-oxobutanoic acid => 2-Methylpropanoyl-CoA. 3-Methyl-2-oxobutanoic acid + CoA + NAD+ <=> 2-Methylpropanoyl-CoA + CO2 + NADH + H+ (R01210, EC 1.2.1.25). Catalysed by 2-oxoisovalerate dehydrogenase E1 component subunit alpha: BMASAVP1_1036; 2-oxoisovalerate dehydrogenase E1 component subunit beta: BMASAVP1_1035; dihydrolipoyl dehydrogenase: BMASAVP1_1033, BMASAVP1_A1496, lpdA; 2-oxoisovalerate dehydrogenase E2 component (dihydrolipoyl transacylase): BMASAVP1_1034.
2-Oxobutanoate <=> (S)-2-Aminobutanoate. (S)-2-Aminobutanoate + 2-Oxoglutarate <=> 2-Oxobutanoate + L-Glutamate (R10991, EC 2.6.1.42). Catalysed by branched-chain amino acid aminotransferase: ilvE.
(S)-3-Methyl-2-oxopentanoic acid => (S)-2-Methylbutanoyl-CoA. (S)-3-Methyl-2-oxopentanoic acid + CoA + NAD+ <=> (S)-2-Methylbutanoyl-CoA + CO2 + NADH + H+ (R03171, EC 1.2.1.25). Catalysed by 2-oxoisovalerate dehydrogenase E1 component subunit alpha: BMASAVP1_1036; 2-oxoisovalerate dehydrogenase E1 component subunit beta: BMASAVP1_1035; dihydrolipoyl dehydrogenase: BMASAVP1_1033, BMASAVP1_A1496, lpdA; 2-oxoisovalerate dehydrogenase E2 component (dihydrolipoyl transacylase): BMASAVP1_1034.
alpha-Isopropylmalate => (2R,3S)-3-Isopropylmalate. (2R,3S)-3-Isopropylmalate <=> alpha-Isopropylmalate (R10170, EC 4.2.1.33). Catalysed by 3-isopropylmalate/(R)-2-methylmalate dehydratase large subunit: leuC; 3-isopropylmalate/(R)-2-methylmalate dehydratase small subunit: leuD.
(2R,3S)-3-Isopropylmalate => 4-Methyl-2-oxopentanoate. (2R,3S)-3-Isopropylmalate + NAD+ <=> 4-Methyl-2-oxopentanoate + CO2 + NADH + H+ (R10052, EC 1.1.1.85). Catalysed by 3-isopropylmalate dehydrogenase: leuB.
4-Methyl-2-oxopentanoate <=> L-Leucine. L-Leucine + 2-Oxoglutarate <=> 4-Methyl-2-oxopentanoate + L-Glutamate (R01090, EC 2.6.1.42). Catalysed by branched-chain amino acid aminotransferase: ilvE.
4-Methyl-2-oxopentanoate => 3-Methylbutanoyl-CoA. 4-Methyl-2-oxopentanoate + CoA + NAD+ <=> 3-Methylbutanoyl-CoA + CO2 + NADH + H+ (R01651, EC 1.2.1.25). Catalysed by 2-oxoisovalerate dehydrogenase E1 component subunit alpha: BMASAVP1_1036; 2-oxoisovalerate dehydrogenase E1 component subunit beta: BMASAVP1_1035; dihydrolipoyl dehydrogenase: BMASAVP1_1033, BMASAVP1_A1496, lpdA; 2-oxoisovalerate dehydrogenase E2 component (dihydrolipoyl transacylase): BMASAVP1_1034.
L-Alanine <=> Pyruvate. L-Alanine + Glyoxylate <=> Pyruvate + Glycine (R00369, EC 2.6.1.-). Catalysed by 2-aminoadipate transaminase: BMASAVP1_0567, BMASAVP1_A1001.
2-(2'-Methylthio)ethylmalic acid <=> 3-(2'-Methylthio)ethylmalic acid (R08620, EC 4.2.1.170). Catalysed by 3-isopropylmalate/(R)-2-methylmalate dehydratase large subunit: leuC.
Links 2-Oxo-5-methylthiopentanoic acid and Homomethionine. 2-Oxo-5-methylthiopentanoic acid + L-Amino acid <=> Homomethionine + 2-Oxo acid (R08622, EC 2.6.1.-). Catalysed by branched-chain amino acid aminotransferase: ilvE.
2-(3'-Methylthio)propylmalic acid <=> 3-(3'-Methylthio)propylmalic acid (R08624, EC 4.2.1.170). Catalysed by 3-isopropylmalate/(R)-2-methylmalate dehydratase large subunit: leuC.
Links 2-Oxo-6-methylthiohexanoic acid and Dihomomethionine. 2-Oxo-6-methylthiohexanoic acid + L-Amino acid <=> Dihomomethionine + 2-Oxo acid (R08626, EC 2.6.1.-). Catalysed by branched-chain amino acid aminotransferase: ilvE.
2-(4'-Methylthio)butylmalic acid <=> 3-(4'-Methylthio)butylmalic acid (R08628, EC 4.2.1.170). Catalysed by 3-isopropylmalate/(R)-2-methylmalate dehydratase large subunit: leuC.
2-(5'-Methylthio)pentylmalic acid <=> 3-(5'-Methylthio)pentylmalic acid (R08634, EC 4.2.1.170). Catalysed by 3-isopropylmalate/(R)-2-methylmalate dehydratase large subunit: leuC.
2-(6'-Methylthio)hexylmalic acid <=> 3-(6'-Methylthio)hexylmalic acid (R08641, EC 4.2.1.170). Catalysed by 3-isopropylmalate/(R)-2-methylmalate dehydratase large subunit: leuC.
2-(7'-Methylthio)heptylmalic acid <=> 3-(7'-Methylthio)heptylmalic acid (R08645, EC 4.2.1.170). Catalysed by 3-isopropylmalate/(R)-2-methylmalate dehydratase large subunit: leuC.

The pathway described above: 2-Oxocarboxylic acid metabolism - Burkholderia mallei SAVP1
KEGG pathway bmv01210
Class: Pathway map

Modules complete in this genome:
Valine/isoleucine biosynthesis, pyruvate => valine / 2-oxobutanoate => isoleucine (M00019)
Ornithine biosynthesis, glutamate => ornithine (M00028)
Citrate cycle, first carbon oxidation, oxaloacetate => 2-oxoglutarate (M00010)
Citrate cycle, second carbon oxidation, 2-oxoglutarate => oxaloacetate (M00011)
Leucine biosynthesis, 2-oxoisovalerate => 2-oxoisocaproate (M00432)
Pyruvate oxidation, pyruvate => acetyl-CoA (M00307)
